A KEGG organism pathway
Organism: Helicobacter pylori HUP-B14 (Prokaryotes > Bacteria > Campylobacterota > Helicobacter)
The steps and any description are KEGG's general ones. This genome's genes are matched to them by orthology.

Reaction sequence 1 (genes listed for only part of it):
Step 1: Tetrahydrofolate <=> 5,10-Methylenetetrahydrofolate. 5,10-Methylenetetrahydrofolate + Glycine + H2O <=> Tetrahydrofolate + L-Serine (R00945, EC 2.1.2.1). Catalysed by glycine hydroxymethyltransferase: HPB14_00885.
Step 2: 5,10-Methylenetetrahydrofolate <=> 5,10-Methenyltetrahydrofolate. 5,10-Methylenetetrahydrofolate + NADP+ <=> 5,10-Methenyltetrahydrofolate + NADPH (R01220, EC 1.5.1.5). Catalysed by methylenetetrahydrofolate dehydrogenase (NADP+) / methenyltetrahydrofolate cyclohydrolase: HPB14_03805.
Step 3: 5,10-Methenyltetrahydrofolate <=> 10-Formyltetrahydrofolate. 5,10-Methenyltetrahydrofolate + H2O <=> 10-Formyltetrahydrofolate + H+ (R01655, EC 3.5.4.9). Catalysed by methylenetetrahydrofolate dehydrogenase (NADP+) / methenyltetrahydrofolate cyclohydrolase: HPB14_03805.
Step 4: 10-Formyltetrahydrofolate <=> Tetrahydrofolate. Reaction R00943. No gene is listed for this step.

Further reactions:
- L-Methionine => S-Adenosyl-L-methionine. Orthophosphate + Diphosphate + S-Adenosyl-L-methionine <=> ATP + L-Methionine + H2O (R00177, EC 2.5.1.6). Catalysed by S-adenosylmethionine synthetase: HPB14_00955.
- 5,10-Methylenetetrahydrofolate <=> Tetrahydrofolate. 5,10-Methylenetetrahydrofolate + dUMP + NADPH + H+ <=> Tetrahydrofolate + dTMP + NADP+ (R06613, EC 2.1.1.148). Catalysed by thymidylate synthase (FAD): thyX (HPB14_07370).
- 10-Formyltetrahydrofolate => Tetrahydrofolate. 10-Formyltetrahydrofolate + H2O <=> Formate + Tetrahydrofolate (R00944, EC 3.5.1.10). Catalysed by formyltetrahydrofolate deformylase: HPB14_06875.

The pathway described above: One carbon pool by folate - Helicobacter pylori HUP-B14
KEGG pathway hcn00670
Class: Metabolism > Metabolism of cofactors and vitamins
